META-1 (Salb-GEM): L-lysine biosynthesis VI
Organism: Streptomyces albus J1074
6 reactions and 7 genes.

1. 4-hydroxy-tetrahydrodipicolinate synthase (DIHYDRODIPICSYN-RXN), EC 4.3.3.7
   L-aspartate 4-semialdehyde + pyruvate => (2S,4S)-4-hydroxy-2,3,4,5-tetrahydrodipicolinate + H+ + H2O  (system)
   Genes: AGI87518.1
   Evidence: PMID 20503968

2. 4-hydroxy-tetrahydrodipicolinate reductase (RXN-14014), EC 1.17.1.8
   (2S,4S)-4-hydroxy-2,3,4,5-tetrahydrodipicolinate + NADH-P-OR-NOP + H+ => (S)-2,3,4,5-tetrahydrodipicolinate + NAD(P)+ + H2O  (system)
   Genes: AGI87523.1
   Evidence: PMID 4378965

3. diaminopimelate epimerase (DIAMINOPIMEPIM-RXN), EC 5.1.1.7
   L,L-diaminopimelate <=> meso-diaminopimelate  (system)
   Genes: AGI87471.1

4. diaminopimelate decarboxylase (DIAMINOPIMDECARB-RXN), EC 4.1.1.20
   meso-diaminopimelate + H+ => CO2 + L-lysine  (system)
   Genes: AGI87869.1

5. aspartate kinase;aspartokinase (ASPARTATEKIN-RXN), EC 2.7.2.4
   ATP + L-aspartate => ADP + L-aspartyl-4-phosphate  (system)
   Genes: AGI89122.1

6. aspartate semialdehyde dehydrogenase;aspartate-beta-semialdehyde dehydrogenase;aspartate-semialdehyde dehydrogenase (ASPARTATE-SEMIALDEHYDE-DEHYDROGENASE-RXN), EC 1.2.1.11
   L-aspartate 4-semialdehyde + NADP+ + phosphate <=> L-aspartyl-4-phosphate + NADPH + H+  (system)
   Genes: AGI89121.1 or AGI90634.1